Pathway: Degradation of aromatic compounds - Corynebacterium accolens
KEGG pathway cacc01220
Organism: Corynebacterium accolens (Prokaryotes > Bacteria > Actinomycetota > Corynebacterium)
The steps and any description are KEGG's general ones. This genome's genes are matched to them by orthology.
Class: Pathway map

Reactions:
1-Hydroxymethylnaphthalene => 1-Naphthaldehyde. 1-Hydroxymethylnaphthalene + NAD+ <=> 1-Naphthaldehyde + NADH + H+ (R06917, EC 1.1.1.1). Catalysed by alcohol dehydrogenase, propanol-preferring: adh (CACC_08540).
(2-Naphthyl)methanol => 2-Naphthaldehyde. (2-Naphthyl)methanol + NAD+ <=> 2-Naphthaldehyde + NADH + H+ (R06927, EC 1.1.1.1). Catalysed by alcohol dehydrogenase, propanol-preferring: adh.
